Pathway: Alanine, aspartate and glutamate metabolism - Deinococcus sp. D7000
KEGG pathway deid00250
Organism: Deinococcus sp. D7000 (Prokaryotes > Bacteria > Deinococcota > Deinococcus)
Projected from a reference pathway through KEGG orthologs, so not all of it need apply to this organism.
Only part of this genome's gene assignments is listed here.
Class: Metabolism > Amino acid metabolism

GABA (gamma-Aminobutyrate) shunt (module M00027, partly present)
1. L-Glutamate => 4-Aminobutanoate. Reaction R00261.
2. 4-Aminobutanoate <=> Succinate semialdehyde. 4-Aminobutanoate + 2-Oxoglutarate <=> Succinate semialdehyde + L-Glutamate (R01648, EC 2.6.1.19). Catalysed by 4-aminobutyrate aminotransferase: HLB42_02500.
3. Succinate semialdehyde => Succinate. Succinate semialdehyde + NAD+ + H2O <=> Succinate + NADH + H+ (R00713, EC 1.2.1.16). Catalysed by succinate-semialdehyde dehydrogenase / glutarate-semialdehyde dehydrogenase: HLB42_16065. Alternatively: Succinate semialdehyde + NADP+ + H2O <=> Succinate + NADPH + H+ (R00714, EC 1.2.1.16, 1.2.1.79). Catalysed by succinate-semialdehyde dehydrogenase / glutarate-semialdehyde dehydrogenase: HLB42_16065.

Further reactions
L-Glutamate <=> Ammonia + 2-Oxoglutarate. L-Glutamate + NAD+ + H2O <=> 2-Oxoglutarate + Ammonia + NADH + H+ (R00243, EC 1.4.1.3). Catalysed by glutamate dehydrogenase (NAD(P)+): HLB42_10675, HLB42_10680.
L-Glutamate <=> Ammonia + 2-Oxoglutarate. L-Glutamate + NADP+ + H2O <=> 2-Oxoglutarate + Ammonia + NADPH + H+ (R00248, EC 1.4.1.13, 1.4.1.3, 1.4.1.4). Catalysed by glutamate dehydrogenase (NAD(P)+): HLB42_10675, HLB42_10680; glutamate dehydrogenase (NADP+): gdhA (HLB42_06070); glutamate synthase (NADPH) large chain: HLB42_13675; glutamate synthase (NADPH) small chain: HLB42_13670.
L-Glutamine + 2-Oxoglutarate => L-Glutamate. 2 L-Glutamate + NADP+ <=> L-Glutamine + 2-Oxoglutarate + NADPH + H+ (R00114, EC 1.4.1.13). Catalysed by glutamate synthase (NADPH) large chain: HLB42_13675; glutamate synthase (NADPH) small chain: HLB42_13670.
L-Glutamate => L-Glutamine. ATP + L-Glutamate + Ammonia <=> ADP + Orthophosphate + L-Glutamine (R00253, EC 6.3.1.2). Catalysed by glutamine synthetase: HLB42_04725, glnA (HLB42_04735).
L-Glutamine => Ammonia + L-Glutamate. L-Glutamine + H2O <=> L-Glutamate + Ammonia (R00256, EC 3.5.1.2, 6.3.5.5). Catalysed by carbamoyl-phosphate synthase large subunit: carB (HLB42_13300); carbamoyl-phosphate synthase small subunit: carA (HLB42_03135); phosphoribosylformylglycinamidine synthase subunit PurQ / glutaminase: purQ (HLB42_14755).
L-Glutamine => Carbamoyl phosphate. 2 ATP + L-Glutamine + HCO3- + H2O <=> 2 ADP + Orthophosphate + L-Glutamate + Carbamoyl phosphate (R00575, EC 6.3.5.5). Catalysed by carbamoyl-phosphate synthase large subunit: carB; carbamoyl-phosphate synthase small subunit: carA.
L-Glutamine => D-Glucosamine 6-phosphate. L-Glutamine + D-Fructose 6-phosphate <=> L-Glutamate + D-Glucosamine 6-phosphate (R00768, EC 2.6.1.16). Catalysed by glutamine---fructose-6-phosphate transaminase (isomerizing): glmS (HLB42_13130), HLB42_17525, HLB42_19130.
L-Glutamine => 5-Phosphoribosylamine. 5-Phosphoribosylamine + Diphosphate + L-Glutamate <=> L-Glutamine + 5-Phospho-alpha-D-ribose 1-diphosphate + H2O (R01072, EC 2.4.2.14). Catalysed by amidophosphoribosyltransferase: purF (HLB42_14735).
(S)-1-Pyrroline-5-carboxylate <=> L-Glutamate. (S)-1-Pyrroline-5-carboxylate + NAD+ + 2 H2O <=> L-Glutamate + NADH + H+ (R00707, EC 1.2.1.88). Catalysed by 1-pyrroline-5-carboxylate dehydrogenase: HLB42_11440, pruA (HLB42_11510).
(S)-1-Pyrroline-5-carboxylate <=> L-Glutamate. (S)-1-Pyrroline-5-carboxylate + NADP+ + 2 H2O <=> L-Glutamate + NADPH + H+ (R00708, EC 1.2.1.88). Catalysed by 1-pyrroline-5-carboxylate dehydrogenase: HLB42_11440, pruA.
Pyruvate => L-Alanine. L-Alanine + NAD+ + H2O <=> Pyruvate + Ammonia + NADH + H+ (R00396, EC 1.4.1.1). Catalysed by alanine dehydrogenase: ald (HLB42_01390).
L-Alanine => Pyruvate. L-Alanine + Glyoxylate <=> Pyruvate + Glycine (R00369, EC 2.6.1.44). Catalysed by alanine-glyoxylate transaminase / serine-glyoxylate transaminase / serine-pyruvate transaminase: HLB42_08210.
L-Aspartate <=> Oxaloacetate. L-Aspartate + 2-Oxoglutarate <=> Oxaloacetate + L-Glutamate (R00355, EC 2.6.1.1). Catalysed by aspartate aminotransferase: HLB42_04305.
L-Asparagine => L-Aspartate. L-Asparagine + H2O <=> L-Aspartate + Ammonia (R00485, EC 3.5.1.1). Catalysed by L-asparaginase: HLB42_11650.
L-Aspartate <=> L-Asparagine. ATP + L-Aspartate + L-Glutamine + H2O <=> AMP + Diphosphate + L-Asparagine + L-Glutamate (R00578, EC 6.3.5.4). Catalysed by asparagine synthase (glutamine-hydrolysing): HLB42_04955, HLB42_15290.
L-Aspartate => N6-(1,2-Dicarboxyethyl)-AMP. GTP + IMP + L-Aspartate <=> GDP + Orthophosphate + N6-(1,2-Dicarboxyethyl)-AMP (R01135, EC 6.3.4.4). Catalysed by adenylosuccinate synthase: HLB42_16635.
N6-(1,2-Dicarboxyethyl)-AMP => Fumarate. N6-(1,2-Dicarboxyethyl)-AMP <=> Fumarate + AMP (R01083, EC 4.3.2.2). Catalysed by adenylosuccinate lyase: HLB42_10225.
L-Aspartate => N-Carbamoyl-L-aspartate. Carbamoyl phosphate + L-Aspartate <=> Orthophosphate + N-Carbamoyl-L-aspartate (R01397, EC 2.1.3.2). Catalysed by aspartate carbamoyltransferase catalytic subunit: HLB42_01345.
L-Aspartate => N-(L-Arginino)succinate. ATP + L-Citrulline + L-Aspartate <=> AMP + Diphosphate + N-(L-Arginino)succinate (R01954, EC 6.3.4.5). Catalysed by argininosuccinate synthase: HLB42_15795.
N-(L-Arginino)succinate => Fumarate. N-(L-Arginino)succinate <=> Fumarate + L-Arginine (R01086, EC 4.3.2.1). Catalysed by argininosuccinate lyase: HLB42_06835, argH (HLB42_15785).
